Pathway: Biosynthesis of secondary metabolites - Rubrobacter marinus (part 1 of 2)
KEGG pathway rmar01110
Organism: Rubrobacter marinus (Prokaryotes > Bacteria > Actinomycetota > Rubrobacter)
Derived from the reference map by orthology, which does not show that the pathway is active here.
Class: Pathway map

[Shikimate pathway, phosphoenolpyruvate + erythrose-4P => chorismate (module M00022, complete in this genome)]
1) Phosphoenolpyruvate + D-Erythrose 4-phosphate <=> 2-Dehydro-3-deoxy-D-arabino-heptonate 7-phosphate. Phosphoenolpyruvate + D-Erythrose 4-phosphate + H2O <=> 2-Dehydro-3-deoxy-D-arabino-heptonate 7-phosphate + Orthophosphate (R01826, EC 2.5.1.54). Catalysed by 3-deoxy-7-phosphoheptulonate synthase: GBA65_05905.
2) 2-Dehydro-3-deoxy-D-arabino-heptonate 7-phosphate <=> 3-Dehydroquinate. 2-Dehydro-3-deoxy-D-arabino-heptonate 7-phosphate <=> 3-Dehydroquinate + Orthophosphate (R03083, EC 4.2.3.4). Catalysed by 3-dehydroquinate synthase: aroB (GBA65_10415).
3) 3-Dehydroquinate <=> 3-Dehydroshikimate. 3-Dehydroquinate <=> 3-Dehydroshikimate + H2O (R03084, EC 4.2.1.10). Catalysed by 3-dehydroquinate dehydratase II: GBA65_10420.
4) 3-Dehydroshikimate <=> Shikimate. Shikimate + NADP+ <=> 3-Dehydroshikimate + NADPH + H+ (R02413, EC 1.1.1.25). Catalysed by shikimate dehydrogenase: GBA65_08485.
5) Shikimate <=> Shikimate 3-phosphate. ATP + Shikimate <=> ADP + Shikimate 3-phosphate (R02412, EC 2.7.1.71). Catalysed by shikimate kinase: GBA65_10410.
6) Shikimate 3-phosphate <=> 5-O-(1-Carboxyvinyl)-3-phosphoshikimate. Phosphoenolpyruvate + Shikimate 3-phosphate <=> Orthophosphate + 5-O-(1-Carboxyvinyl)-3-phosphoshikimate (R03460, EC 2.5.1.19). Catalysed by 3-phosphoshikimate 1-carboxyvinyltransferase: aroA (GBA65_10615).
7) 5-O-(1-Carboxyvinyl)-3-phosphoshikimate <=> Chorismate. 5-O-(1-Carboxyvinyl)-3-phosphoshikimate <=> Chorismate + Orthophosphate (R01714, EC 4.2.3.5). Catalysed by chorismate synthase: aroC (GBA65_10405).

[Glyoxylate cycle (module M00012, complete in this genome)]
1) Acetyl-CoA + Oxaloacetate <=> Citrate. Citrate + CoA <=> Acetyl-CoA + H2O + Oxaloacetate (R00351, EC 2.3.3.1). Catalysed by citrate synthase: GBA65_09260, GBA65_18690, GBA65_18700.
2) Citrate <=> cis-Aconitate. Citrate <=> cis-Aconitate + H2O (R01325, EC 4.2.1.3). Catalysed by aconitate hydratase A / 2-methylisocitrate dehydratase: GBA65_06200.
3) cis-Aconitate <=> Isocitrate. Isocitrate <=> cis-Aconitate + H2O (R01900, EC 4.2.1.3). Catalysed by aconitate hydratase A / 2-methylisocitrate dehydratase: GBA65_06200.
4) Isocitrate <=> Glyoxylate. Isocitrate <=> Succinate + Glyoxylate (R00479, EC 4.1.3.1). Catalysed by isocitrate/methylisocitrate lyase: aceA (GBA65_06230).
5) Acetyl-CoA + Glyoxylate <=> (S)-Malate. (S)-Malate + CoA <=> Acetyl-CoA + H2O + Glyoxylate (R00472, EC 2.3.3.9). Catalysed by malate synthase: aceB (GBA65_06225).
6) (S)-Malate <=> Oxaloacetate. (S)-Malate + NAD+ <=> Oxaloacetate + NADH + H+ (R00342, EC 1.1.1.37). Catalysed by malate dehydrogenase: GBA65_11580.

[Valine/isoleucine biosynthesis, pyruvate => valine / 2-oxobutanoate => isoleucine (module M00019, partly present)]
1) Pyruvate <=> (S)-2-Acetolactate. (S)-2-Acetolactate + CO2 <=> 2 Pyruvate (R00226, EC 2.2.1.6). Catalysed by acetolactate synthase I/II/III large subunit: ilvB (GBA65_03150), GBA65_08400, GBA65_17425, GBA65_18050.
2) (S)-2-Acetolactate <=> 3-Hydroxy-3-methyl-2-oxobutanoic acid (R05071, EC 1.1.1.86). Catalysed by ketol-acid reductoisomerase: ilvC (GBA65_03140).
3) 3-Hydroxy-3-methyl-2-oxobutanoic acid <=> (R)-2,3-Dihydroxy-3-methylbutanoate. (R)-2,3-Dihydroxy-3-methylbutanoate + NADP+ <=> 3-Hydroxy-3-methyl-2-oxobutanoic acid + NADPH + H+ (R04440, EC 1.1.1.86). Catalysed by ketol-acid reductoisomerase: ilvC.
Alternative to steps 2-3: (S)-2-Acetolactate => (R)-2,3-Dihydroxy-3-methylbutanoate. (R)-2,3-Dihydroxy-3-methylbutanoate + NADP+ <=> (S)-2-Acetolactate + NADPH + H+ (R04439, EC 1.1.1.86). Catalysed by ketol-acid reductoisomerase: ilvC.
4) (R)-2,3-Dihydroxy-3-methylbutanoate <=> 3-Methyl-2-oxobutanoic acid. (R)-2,3-Dihydroxy-3-methylbutanoate <=> 3-Methyl-2-oxobutanoic acid + H2O (R04441, EC 4.2.1.9). Catalysed by dihydroxy-acid dehydratase: ilvD (GBA65_11265), GBA65_14095.
5) 3-Methyl-2-oxobutanoic acid <=> L-Valine. L-Valine + 2-Oxoglutarate <=> 3-Methyl-2-oxobutanoic acid + L-Glutamate (R01214, EC 2.6.1.42). Catalysed by branched-chain amino acid aminotransferase: GBA65_03135, GBA65_12710.
6) New starting compound: 2-Oxobutanoate <=> (S)-2-Aceto-2-hydroxybutanoate. Pyruvate + 2-Oxobutanoate <=> (S)-2-Aceto-2-hydroxybutanoate + CO2 (R08648, EC 2.2.1.6). Catalysed by acetolactate synthase I/II/III large subunit: ilvB, GBA65_08400, GBA65_17425, GBA65_18050.
7) (S)-2-Aceto-2-hydroxybutanoate <=> (R)-3-Hydroxy-3-methyl-2-oxopentanoate (R05069, EC 1.1.1.86). Catalysed by ketol-acid reductoisomerase: ilvC.
8) (R)-3-Hydroxy-3-methyl-2-oxopentanoate <=> (R)-2,3-Dihydroxy-3-methylpentanoate. (R)-2,3-Dihydroxy-3-methylpentanoate + NADP+ <=> (R)-3-Hydroxy-3-methyl-2-oxopentanoate + NADPH + H+ (R05068, EC 1.1.1.86). Catalysed by ketol-acid reductoisomerase: ilvC.
9) (R)-2,3-Dihydroxy-3-methylpentanoate <=> (S)-3-Methyl-2-oxopentanoic acid. (R)-2,3-Dihydroxy-3-methylpentanoate <=> (S)-3-Methyl-2-oxopentanoic acid + H2O (R05070, EC 4.2.1.9). Catalysed by dihydroxy-acid dehydratase: ilvD, GBA65_14095.
10) (S)-3-Methyl-2-oxopentanoic acid <=> L-Isoleucine. L-Isoleucine + 2-Oxoglutarate <=> (S)-3-Methyl-2-oxopentanoic acid + L-Glutamate (R02199, EC 2.6.1.42). Catalysed by branched-chain amino acid aminotransferase: GBA65_03135, GBA65_12710.

[Histidine biosynthesis, PRPP => histidine (module M00026, partly present)]
1) 5-Phospho-alpha-D-ribose 1-diphosphate <=> 1-(5-Phospho-D-ribosyl)-ATP. 1-(5-Phospho-D-ribosyl)-ATP + Diphosphate <=> ATP + 5-Phospho-alpha-D-ribose 1-diphosphate (R01071, EC 2.4.2.17). Catalysed by ATP phosphoribosyltransferase: GBA65_12645; ATP phosphoribosyltransferase regulatory subunit: hisZ (GBA65_12650).
2) 1-(5-Phospho-D-ribosyl)-ATP <=> Phosphoribosyl-AMP. Reaction R04035. No gene is listed for this step.
3) Phosphoribosyl-AMP <=> 5-(5-Phospho-D-ribosylaminoformimino)-1-(5-phosphoribosyl)-imidazole-4-carboxamide. Reaction R04037. No gene is listed for this step.
4) 5-(5-Phospho-D-ribosylaminoformimino)-1-(5-phosphoribosyl)-imidazole-4-carboxamide <=> N-(5'-Phospho-D-1'-ribulosylformimino)-5-amino-1-(5''-phospho-D-ribosyl)-4-imidazolecarboxamide (R04640, EC 5.3.1.16). Catalysed by phosphoribosylformimino-5-aminoimidazole carboxamide ribotide isomerase: GBA65_12620.
5) N-(5'-Phospho-D-1'-ribulosylformimino)-5-amino-1-(5''-phospho-D-ribosyl)-4-imidazolecarboxamide <=> D-erythro-1-(Imidazol-4-yl)glycerol 3-phosphate. N-(5'-Phospho-D-1'-ribulosylformimino)-5-amino-1-(5''-phospho-D-ribosyl)-4-imidazolecarboxamide + L-Glutamine <=> D-erythro-1-(Imidazol-4-yl)glycerol 3-phosphate + 1-(5'-Phosphoribosyl)-5-amino-4-imidazolecarboxamide + L-Glutamate (R04558, EC 4.3.2.10). Catalysed by imidazole glycerol-phosphate synthase subunit HisH: hisH (GBA65_12625).
6) D-erythro-1-(Imidazol-4-yl)glycerol 3-phosphate <=> 3-(Imidazol-4-yl)-2-oxopropyl phosphate. D-erythro-1-(Imidazol-4-yl)glycerol 3-phosphate <=> 3-(Imidazol-4-yl)-2-oxopropyl phosphate + H2O (R03457, EC 4.2.1.19). Catalysed by imidazoleglycerol-phosphate dehydratase: hisB (GBA65_12630).
7) 3-(Imidazol-4-yl)-2-oxopropyl phosphate <=> L-Histidinol phosphate. L-Histidinol phosphate + 2-Oxoglutarate <=> 3-(Imidazol-4-yl)-2-oxopropyl phosphate + L-Glutamate (R03243, EC 2.6.1.9). Catalysed by histidinol-phosphate aminotransferase: GBA65_15825.
8) L-Histidinol phosphate <=> L-Histidinol. L-Histidinol phosphate + H2O <=> L-Histidinol + Orthophosphate (R03013, EC 3.1.3.15). Catalysed by histidinol-phosphatase (PHP family): GBA65_15585; histidinol-phosphatase: GBA65_12475.
9) L-Histidinol <=> L-Histidinal. L-Histidinol + NAD+ <=> L-Histidinal + NADH + H+ (R03012, EC 1.1.1.23). Catalysed by histidinol dehydrogenase: hisD (GBA65_12640).
10) L-Histidinal <=> L-Histidine. L-Histidinal + H2O + NAD+ <=> L-Histidine + NADH + H+ (R01163, EC 1.1.1.23). Catalysed by histidinol dehydrogenase: hisD.

[Menaquinone biosynthesis, chorismate (+ polyprenyl-PP) => menaquinol (module M00116, partly present)]
1) Chorismate <=> Isochorismate (R01717, EC 5.4.4.2). Catalysed by menaquinone-specific isochorismate synthase: GBA65_16925.
2) Isochorismate <=> 2-Succinyl-5-enolpyruvyl-6-hydroxy-3-cyclohexene-1-carboxylate. Isochorismate + 2-Oxoglutarate <=> 2-Succinyl-5-enolpyruvyl-6-hydroxy-3-cyclohexene-1-carboxylate + CO2 (R08165, EC 2.2.1.9). Catalysed by 2-succinyl-5-enolpyruvyl-6-hydroxy-3-cyclohexene-1-carboxylate synthase: menD (GBA65_16930).
3) 2-Succinyl-5-enolpyruvyl-6-hydroxy-3-cyclohexene-1-carboxylate <=> (1R,6R)-6-Hydroxy-2-succinylcyclohexa-2,4-diene-1-carboxylate. 2-Succinyl-5-enolpyruvyl-6-hydroxy-3-cyclohexene-1-carboxylate <=> (1R,6R)-6-Hydroxy-2-succinylcyclohexa-2,4-diene-1-carboxylate + Pyruvate (R08166, EC 4.2.99.20). Catalysed by 2-succinyl-6-hydroxy-2,4-cyclohexadiene-1-carboxylate synthase: menH (GBA65_16935).
4) (1R,6R)-6-Hydroxy-2-succinylcyclohexa-2,4-diene-1-carboxylate <=> 2-Succinylbenzoate. 2-Succinylbenzoate + H2O <=> (1R,6R)-6-Hydroxy-2-succinylcyclohexa-2,4-diene-1-carboxylate (R04031, EC 4.2.1.113). Catalysed by o-succinylbenzoate synthase: menC (GBA65_16945).
5) 2-Succinylbenzoate <=> 2-Succinylbenzoyl-CoA. ATP + 2-Succinylbenzoate + CoA <=> AMP + Diphosphate + 2-Succinylbenzoyl-CoA (R04030, EC 6.2.1.26). Catalysed by o-succinylbenzoate---CoA ligase: menE (GBA65_16950).
6) 2-Succinylbenzoyl-CoA <=> 1,4-Dihydroxy-2-naphthoyl-CoA. 2-Succinylbenzoyl-CoA <=> 1,4-Dihydroxy-2-naphthoyl-CoA + H2O (R07263, EC 4.1.3.36). Catalysed by naphthoate synthase: menB (GBA65_16940).
7) 1,4-Dihydroxy-2-naphthoyl-CoA <=> 1,4-Dihydroxy-2-naphthoate. Reaction R07262. No gene is listed for this step.
8) 1,4-Dihydroxy-2-naphthoate + all-trans-Polyprenyl diphosphate <=> Demethylmenaquinol. all-trans-Polyprenyl diphosphate + 1,4-Dihydroxy-2-naphthoate <=> Demethylmenaquinol + Diphosphate + CO2 (R10757, EC 2.5.1.74). Catalysed by 1,4-dihydroxy-2-naphthoate polyprenyltransferase: GBA65_16955.
9) Demethylmenaquinol <=> Menaquinol. Demethylmenaquinol + S-Adenosyl-L-methionine <=> Menaquinol + S-Adenosyl-L-homocysteine (R09736, EC 2.1.1.163). Catalysed by demethylmenaquinone methyltransferase / 2-methoxy-6-polyprenyl-1,4-benzoquinol methylase: GBA65_06800.

[C5 isoprenoid biosynthesis, non-mevalonate pathway (module M00096, partly present)]
1) D-Glyceraldehyde 3-phosphate + Pyruvate <=> 1-Deoxy-D-xylulose 5-phosphate. Reaction R05636. No gene is listed for this step.
2) 1-Deoxy-D-xylulose 5-phosphate <=> 2-C-Methyl-D-erythritol 4-phosphate. 2-C-Methyl-D-erythritol 4-phosphate + NADP+ <=> 1-Deoxy-D-xylulose 5-phosphate + NADPH + H+ (R05688, EC 1.1.1.267). Catalysed by 1-deoxy-D-xylulose-5-phosphate reductoisomerase: GBA65_10810.
3) 2-C-Methyl-D-erythritol 4-phosphate <=> 4-(Cytidine 5'-diphospho)-2-C-methyl-D-erythritol. 2-C-Methyl-D-erythritol 4-phosphate + CTP <=> 4-(Cytidine 5'-diphospho)-2-C-methyl-D-erythritol + Diphosphate (R05633, EC 2.7.7.60). Catalysed by 2-C-methyl-D-erythritol 4-phosphate cytidylyltransferase / 2-C-methyl-D-erythritol 2,4-cyclodiphosphate synthase: GBA65_05505.
4) 4-(Cytidine 5'-diphospho)-2-C-methyl-D-erythritol <=> 2-Phospho-4-(cytidine 5'-diphospho)-2-C-methyl-D-erythritol. 4-(Cytidine 5'-diphospho)-2-C-methyl-D-erythritol + ATP <=> 2-Phospho-4-(cytidine 5'-diphospho)-2-C-methyl-D-erythritol + ADP (R05634, EC 2.7.1.148). Catalysed by 4-diphosphocytidyl-2-C-methyl-D-erythritol kinase: ispE (GBA65_13785).
5) 2-Phospho-4-(cytidine 5'-diphospho)-2-C-methyl-D-erythritol <=> 2-C-Methyl-D-erythritol 2,4-cyclodiphosphate. 2-Phospho-4-(cytidine 5'-diphospho)-2-C-methyl-D-erythritol <=> 2-C-Methyl-D-erythritol 2,4-cyclodiphosphate + CMP (R05637, EC 4.6.1.12). Catalysed by 2-C-methyl-D-erythritol 4-phosphate cytidylyltransferase / 2-C-methyl-D-erythritol 2,4-cyclodiphosphate synthase: GBA65_05505.
6) 2-C-Methyl-D-erythritol 2,4-cyclodiphosphate <=> 1-Hydroxy-2-methyl-2-butenyl 4-diphosphate. 2-C-Methyl-D-erythritol 2,4-cyclodiphosphate + 2 Reduced ferredoxin <=> 1-Hydroxy-2-methyl-2-butenyl 4-diphosphate + H2O + 2 Oxidized ferredoxin (R08689, EC 1.17.7.1). Catalysed by (E)-4-hydroxy-3-methylbut-2-enyl-diphosphate synthase: ispG (GBA65_10800). Alternatively: 1-Hydroxy-2-methyl-2-butenyl 4-diphosphate + H2O + Oxidized flavodoxin <=> 2-C-Methyl-D-erythritol 2,4-cyclodiphosphate + Reduced flavodoxin (R10859, EC 1.17.7.3). Catalysed by (E)-4-hydroxy-3-methylbut-2-enyl-diphosphate synthase: ispG.
7) 1-Hydroxy-2-methyl-2-butenyl 4-diphosphate <=> Isopentenyl diphosphate. 1-Hydroxy-2-methyl-2-butenyl 4-diphosphate + 2 Reduced ferredoxin + 2 H+ <=> Isopentenyl diphosphate + 2 Oxidized ferredoxin + H2O (R05884, EC 1.17.7.4). Catalysed by 4-hydroxy-3-methylbut-2-en-1-yl diphosphate reductase: GBA65_05105.
8) Isopentenyl diphosphate <=> Dimethylallyl diphosphate. Reaction R01123. No gene is listed for this step.

[Siroheme biosynthesis, glutamyl-tRNA => siroheme (module M00846, partly present)]
1) L-Glutamyl-tRNA(Glu) <=> (S)-4-Amino-5-oxopentanoate. L-Glutamyl-tRNA(Glu) + NADPH + H+ <=> (S)-4-Amino-5-oxopentanoate + tRNA(Glu) + NADP+ (R04109, EC 1.2.1.70). Catalysed by glutamyl-tRNA reductase: GBA65_06770.
2) (S)-4-Amino-5-oxopentanoate <=> 5-Aminolevulinate. 5-Aminolevulinate <=> (S)-4-Amino-5-oxopentanoate (R02272, EC 5.4.3.8). Catalysed by glutamate-1-semialdehyde 2,1-aminomutase: hemL (GBA65_06790).
3) 5-Aminolevulinate <=> Porphobilinogen. 2 5-Aminolevulinate <=> Porphobilinogen + 2 H2O (R00036, EC 4.2.1.24). Catalysed by porphobilinogen synthase: hemB (GBA65_06785).
4) Porphobilinogen <=> Hydroxymethylbilane. 4 Porphobilinogen + H2O <=> Hydroxymethylbilane + 4 Ammonia (R00084, EC 2.5.1.61). Catalysed by hydroxymethylbilane synthase: hemC (GBA65_06775).
5) Hydroxymethylbilane <=> Uroporphyrinogen III. Hydroxymethylbilane <=> Uroporphyrinogen III + H2O (R03165, EC 4.2.1.75). Catalysed by uroporphyrinogen III methyltransferase / synthase: cobA (GBA65_06780).
6) Uroporphyrinogen III <=> Precorrin 2. 2 S-Adenosyl-L-methionine + Uroporphyrinogen III <=> 2 S-Adenosyl-L-homocysteine + Precorrin 2 (R03194, EC 2.1.1.107). Catalysed by uroporphyrinogen III methyltransferase / synthase: cobA.
7) Precorrin 2 <=> Sirohydrochlorin. Precorrin 2 + NAD+ <=> Sirohydrochlorin + NADH + H+ (R03947, EC 1.3.1.76). Catalysed by precorrin-2 dehydrogenase: GBA65_06765.
8) Sirohydrochlorin <=> Siroheme. Reaction R02864. No gene is listed for this step.

[Tryptophan biosynthesis, chorismate => tryptophan (module M00023, partly present)]
1) Chorismate <=> Anthranilate. Chorismate + Ammonia <=> Anthranilate + Pyruvate + H2O (R00985, EC 4.1.3.27). Catalysed by anthranilate synthase component I: trpE (GBA65_05900); anthranilate synthase component II: GBA65_06060. Alternatively: Chorismate + L-Glutamine <=> Anthranilate + Pyruvate + L-Glutamate (R00986, EC 4.1.3.27). Catalysed by anthranilate synthase component I: trpE; anthranilate synthase component II: GBA65_06060.
2) Anthranilate <=> N-(5-Phospho-D-ribosyl)anthranilate. N-(5-Phospho-D-ribosyl)anthranilate + Diphosphate <=> Anthranilate + 5-Phospho-alpha-D-ribose 1-diphosphate (R01073, EC 2.4.2.18). Catalysed by anthranilate phosphoribosyltransferase: trpD (GBA65_06065), GBA65_12455.
3) N-(5-Phospho-D-ribosyl)anthranilate <=> 1-(2-Carboxyphenylamino)-1-deoxy-D-ribulose 5-phosphate (R03509, EC 5.3.1.24). Catalysed by phosphoribosylanthranilate isomerase: GBA65_06090.
4) 1-(2-Carboxyphenylamino)-1-deoxy-D-ribulose 5-phosphate <=> Indoleglycerol phosphate. 1-(2-Carboxyphenylamino)-1-deoxy-D-ribulose 5-phosphate <=> Indoleglycerol phosphate + CO2 + H2O (R03508, EC 4.1.1.48). Catalysed by indole-3-glycerol phosphate synthase: GBA65_06070.
5) Indoleglycerol phosphate <=> L-Tryptophan. L-Serine + Indoleglycerol phosphate <=> L-Tryptophan + D-Glyceraldehyde 3-phosphate + H2O (R02722, EC 4.2.1.20). Catalysed by tryptophan synthase beta chain: trpB (GBA65_06095); tryptophan synthase beta chain: GBA65_04000.

[Threonine biosynthesis, aspartate => homoserine => threonine (module M00018, partly present)]
1) L-Aspartate <=> 4-Phospho-L-aspartate. ATP + L-Aspartate <=> ADP + 4-Phospho-L-aspartate (R00480, EC 2.7.2.4). Catalysed by aspartate kinase: GBA65_20625; bifunctional aspartokinase / homoserine dehydrogenase 1: GBA65_12770.
2) 4-Phospho-L-aspartate <=> L-Aspartate 4-semialdehyde. Reaction R02291. No gene is listed for this step.
3) L-Aspartate 4-semialdehyde <=> L-Homoserine. L-Homoserine + NAD+ <=> L-Aspartate 4-semialdehyde + NADH + H+ (R01773, EC 1.1.1.3). Catalysed by bifunctional aspartokinase / homoserine dehydrogenase 1: GBA65_12770. Alternatively: L-Homoserine + NADP+ <=> L-Aspartate 4-semialdehyde + NADPH + H+ (R01775, EC 1.1.1.3). Catalysed by bifunctional aspartokinase / homoserine dehydrogenase 1: GBA65_12770.
4) L-Homoserine <=> O-Phospho-L-homoserine. ATP + L-Homoserine <=> ADP + O-Phospho-L-homoserine (R01771, EC 2.7.1.39). Catalysed by homoserine kinase: GBA65_03160.
5) O-Phospho-L-homoserine <=> L-Threonine. O-Phospho-L-homoserine + H2O <=> L-Threonine + Orthophosphate (R01466, EC 4.2.3.1). Catalysed by threonine synthase: GBA65_03165.

[Ornithine-ammonia cycle (module M00978, partly present)]
1) Ammonia <=> L-Glutamine. ATP + L-Glutamate + Ammonia <=> ADP + Orthophosphate + L-Glutamine (R00253, EC 6.3.1.2). Catalysed by glutamine synthetase: GBA65_12470.
2) L-Glutamine <=> Carbamoyl phosphate. 2 ATP + L-Glutamine + HCO3- + H2O <=> 2 ADP + Orthophosphate + L-Glutamate + Carbamoyl phosphate (R00575, EC 6.3.5.5). Catalysed by carbamoyl-phosphate synthase small subunit: carA (GBA65_10295).
3) Carbamoyl phosphate <=> L-Citrulline. Carbamoyl phosphate + L-Ornithine <=> Orthophosphate + L-Citrulline (R01398, EC 2.1.3.3). Catalysed by ornithine carbamoyltransferase: argF (GBA65_04230).
4) L-Citrulline <=> N-(L-Arginino)succinate. Reaction R01954. No gene is listed for this step.
5) N-(L-Arginino)succinate <=> L-Arginine. N-(L-Arginino)succinate <=> Fumarate + L-Arginine (R01086, EC 4.3.2.1). Catalysed by argininosuccinate lyase: argH (GBA65_08990).
6) L-Arginine <=> CO2 + Ammonia. Reaction R13308. No gene is listed for this step.

[C10-C20 isoprenoid biosynthesis, bacteria (module M00364, partly present)]
1) Dimethylallyl diphosphate + Isopentenyl diphosphate <=> Geranyl diphosphate. Dimethylallyl diphosphate + Isopentenyl diphosphate <=> Diphosphate + Geranyl diphosphate (R01658, EC 2.5.1.1). Catalysed by geranylgeranyl diphosphate synthase, type II: GBA65_10435.
2) Geranyl diphosphate + Isopentenyl diphosphate <=> trans,trans-Farnesyl diphosphate. Geranyl diphosphate + Isopentenyl diphosphate <=> Diphosphate + trans,trans-Farnesyl diphosphate (R02003, EC 2.5.1.10). Catalysed by geranylgeranyl diphosphate synthase, type II: GBA65_10435.
3) trans,trans-Farnesyl diphosphate + Isopentenyl diphosphate <=> Geranylgeranyl diphosphate. trans,trans-Farnesyl diphosphate + Isopentenyl diphosphate <=> Diphosphate + Geranylgeranyl diphosphate (R02061, EC 2.5.1.29). Catalysed by geranylgeranyl diphosphate synthase, type II: GBA65_10435.

[Leucine biosynthesis, 2-oxoisovalerate => 2-oxoisocaproate (module M00432, partly present)]
1) 3-Methyl-2-oxobutanoic acid + Acetyl-CoA <=> alpha-Isopropylmalate. alpha-Isopropylmalate + CoA <=> Acetyl-CoA + 3-Methyl-2-oxobutanoic acid + H2O (R01213, EC 2.3.3.13). Catalysed by 2-isopropylmalate synthase: GBA65_03115, GBA65_03130.
2) alpha-Isopropylmalate <=> (2R,3S)-3-Isopropylmalate. alpha-Isopropylmalate <=> 2-Isopropylmaleate + H2O (R03968, EC 4.2.1.33). Catalysed by 3-isopropylmalate/(R)-2-methylmalate dehydratase large subunit: leuC (GBA65_00855); 3-isopropylmalate/(R)-2-methylmalate dehydratase small subunit: leuD (GBA65_00860). Then: (2R,3S)-3-Isopropylmalate <=> 2-Isopropylmaleate + H2O (R04001, EC 4.2.1.33). Catalysed by 3-isopropylmalate/(R)-2-methylmalate dehydratase large subunit: leuC; 3-isopropylmalate/(R)-2-methylmalate dehydratase small subunit: leuD.
3) (2R,3S)-3-Isopropylmalate => 4-Methyl-2-oxopentanoate. Reaction R04426 then R01652. No gene is listed for this step.

[Zeaxanthin biosynthesis, lycopene => beta-carotene => zeaxanthin (module M01045, partly present)]
1) Lycopene <=> gamma-Carotene (R05341, EC 5.5.1.19). Catalysed by lycopene beta-cyclase: GBA65_04420, GBA65_07865.
2) gamma-Carotene <=> beta-Carotene (R03824, EC 5.5.1.19). Catalysed by lycopene beta-cyclase: GBA65_04420, GBA65_07865.
3) beta-Carotene <=> beta-Cryptoxanthin. Reaction R07558. No gene is listed for this step.
4) beta-Cryptoxanthin <=> Zeaxanthin. Reaction R07559. No gene is listed for this step.

[Further reactions]
3-Oxo-OPC8-CoA <=> OPC6-CoA. OPC6-CoA + Acetyl-CoA <=> CoA + 3-Oxo-OPC8-CoA (R07891, EC 2.3.1.16). Catalysed by acetyl-CoA acyltransferase: GBA65_06275, GBA65_15845.
3-Oxo-OPC6-CoA <=> OPC4-CoA. OPC4-CoA + Acetyl-CoA <=> CoA + 3-Oxo-OPC6-CoA (R07895, EC 2.3.1.16). Catalysed by acetyl-CoA acyltransferase: GBA65_06275, GBA65_15845.
3-Oxo-OPC4-CoA <=> (+)-7-Isojasmonic acid CoA. (+)-7-Isojasmonic acid CoA + Acetyl-CoA <=> CoA + 3-Oxo-OPC4-CoA (R07899, EC 2.3.1.16). Catalysed by acetyl-CoA acyltransferase: GBA65_06275, GBA65_15845.
Geranylgeranyl diphosphate <=> Prephytoene diphosphate. 2 Geranylgeranyl diphosphate <=> Diphosphate + Prephytoene diphosphate (R02065, EC 2.5.1.32). Catalysed by 15-cis-phytoene synthase: GBA65_14025.
Prephytoene diphosphate <=> 15-cis-Phytoene. Prephytoene diphosphate <=> Diphosphate + 15-cis-Phytoene (R04218, EC 2.5.1.32). Catalysed by 15-cis-phytoene synthase: GBA65_14025.
Acetyl-CoA <=> Acetoacetyl-CoA. 2 Acetyl-CoA <=> CoA + Acetoacetyl-CoA (R00238, EC 2.3.1.16, 2.3.1.9). Catalysed by acetyl-CoA C-acetyltransferase: GBA65_02050, GBA65_16390, GBA65_16670; acetyl-CoA acyltransferase: GBA65_06275, GBA65_15845.
L-Glutamate <=> L-Glutamyl-tRNA(Glu). tRNA(Glu) + L-Glutamate + ATP <=> L-Glutamyl-tRNA(Glu) + Diphosphate + AMP (R05578, EC 6.1.1.17). Catalysed by glutamyl-tRNA synthetase: GBA65_04510.
Glycolate + Oxygen <=> Glyoxylate + Hydrogen peroxide (R00475, EC 1.1.3.15). Catalysed by glycolate dehydrogenase FAD-linked subunit: GBA65_04655; glycolate dehydrogenase FAD-binding subunit: GBA65_04660; glycolate dehydrogenase iron-sulfur subunit: GBA65_04665.
Hydrogen peroxide <=> Oxygen. 2 Hydrogen peroxide <=> Oxygen + 2 H2O (R00009, EC 1.11.1.6). Catalysed by catalase: GBA65_00875.
Glyoxylate + L-Glutamate <=> 2-Oxoglutarate + Glycine. Glycine + 2-Oxoglutarate <=> Glyoxylate + L-Glutamate (R00372, EC 2.6.1.-). Catalysed by 2-aminoadipate transaminase: GBA65_04725, GBA65_12720.
Glycine <=> L-Serine. 5,10-Methylenetetrahydrofolate + Glycine + H2O <=> Tetrahydrofolate + L-Serine (R00945, EC 2.1.2.1). Catalysed by glycine hydroxymethyltransferase: GBA65_09445.
Glycine <=> Ammonia. Glycine + Tetrahydrofolate + NAD+ <=> 5,10-Methylenetetrahydrofolate + Ammonia + CO2 + NADH + H+ (R01221, EC 1.4.1.27). Catalysed by glycine cleavage system P protein (glycine dehydrogenase) subunit 2: GBA65_20855; dihydrolipoyl dehydrogenase: GBA65_18640; glycine cleavage system T protein (aminomethyltransferase): GBA65_00455, GBA65_09860, gcvT (GBA65_20850); glycine cleavage system H protein: gcvH (GBA65_20845).
GTP <=> 2,5-Diamino-6-(5-phospho-D-ribosylamino)pyrimidin-4(3H)-one. GTP + 4 H2O <=> Formate + 2,5-Diamino-6-(5-phospho-D-ribosylamino)pyrimidin-4(3H)-one + 2 Orthophosphate (R00425, EC 3.5.4.25). Catalysed by 3,4-dihydroxy 2-butanone 4-phosphate synthase / GTP cyclohydrolase II: GBA65_11000.
2,5-Diamino-6-(5-phospho-D-ribosylamino)pyrimidin-4(3H)-one <=> 5-Amino-6-(5'-phosphoribosylamino)uracil. 2,5-Diamino-6-(5-phospho-D-ribosylamino)pyrimidin-4(3H)-one + H2O <=> 5-Amino-6-(5'-phosphoribosylamino)uracil + Ammonia (R03459, EC 3.5.4.26). Catalysed by diaminohydroxyphosphoribosylaminopyrimidine deaminase / 5-amino-6-(5-phosphoribosylamino)uracil reductase: ribD (GBA65_11015).
5-Amino-6-(5'-phosphoribosylamino)uracil <=> 5-Amino-6-(5'-phospho-D-ribitylamino)uracil. 5-Amino-6-(5'-phospho-D-ribitylamino)uracil + NADP+ <=> 5-Amino-6-(5'-phosphoribosylamino)uracil + NADPH + H+ (R03458, EC 1.1.1.193). Catalysed by diaminohydroxyphosphoribosylaminopyrimidine deaminase / 5-amino-6-(5-phosphoribosylamino)uracil reductase: ribD.
D-Ribulose 5-phosphate <=> L-3,4-Dihydroxybutan-2-one 4-phosphate. D-Ribulose 5-phosphate <=> L-3,4-Dihydroxybutan-2-one 4-phosphate + Formate (R07281, EC 4.1.99.12). Catalysed by 3,4-dihydroxy 2-butanone 4-phosphate synthase / GTP cyclohydrolase II: GBA65_11000.
5-Amino-6-(1-D-ribitylamino)uracil + L-3,4-Dihydroxybutan-2-one 4-phosphate <=> 6,7-Dimethyl-8-(D-ribityl)lumazine. 5-Amino-6-(1-D-ribitylamino)uracil + L-3,4-Dihydroxybutan-2-one 4-phosphate <=> 6,7-Dimethyl-8-(D-ribityl)lumazine + 2 H2O + Orthophosphate (R04457, EC 2.5.1.78). Catalysed by 6,7-dimethyl-8-ribityllumazine synthase: GBA65_10995.
2-Methoxy-6-all-trans-polyprenyl-1,4-benzoquinol <=> 5-Methoxy-2-methyl-3-(all-trans-polyprenyl)benzene-1,4-diol. S-Adenosyl-L-methionine + 2-Methoxy-6-all-trans-polyprenyl-1,4-benzoquinol <=> S-Adenosyl-L-homocysteine + 5-Methoxy-2-methyl-3-(all-trans-polyprenyl)benzene-1,4-diol (R09737, EC 2.1.1.201). Catalysed by demethylmenaquinone methyltransferase / 2-methoxy-6-polyprenyl-1,4-benzoquinol methylase: GBA65_06800.
D-Mannose 6-phosphate <=> D-Mannose 1-phosphate (R01818, EC 5.4.2.8). Catalysed by phosphomannomutase: manB (GBA65_12390); mannose-1-phosphate guanylyltransferase / phosphomannomutase: GBA65_10650.
D-Mannose 1-phosphate <=> GDP-mannose. GTP + D-Mannose 1-phosphate <=> Diphosphate + GDP-mannose (R00885, EC 2.7.7.13). Catalysed by mannose-1-phosphate guanylyltransferase: GBA65_09575; mannose-1-phosphate guanylyltransferase / phosphomannomutase: GBA65_10650.
Anthranilate <=> Anthraniloyl-CoA. ATP + Anthranilate + CoA <=> AMP + Diphosphate + Anthraniloyl-CoA (R00982, EC 6.2.1.32). Catalysed by 2-aminobenzoate-CoA ligase: GBA65_17945.
Anthraniloyl-CoA <=> 2-Methylquinolin-4-ol. Anthraniloyl-CoA + 2 Malonyl-CoA <=> 2-Methylquinolin-4-ol + 3 CO2 + 3 CoA (R12049, EC 2.3.1.-). Catalysed by acyl carrier protein: acpP (GBA65_10920).
Indoleglycerol phosphate <=> Indole. Indoleglycerol phosphate <=> Indole + D-Glyceraldehyde 3-phosphate (R02340, EC 4.2.1.20). Catalysed by tryptophan synthase beta chain: trpB; tryptophan synthase beta chain: GBA65_04000.
L-Methionine <=> S-Adenosyl-L-methionine. Orthophosphate + Diphosphate + S-Adenosyl-L-methionine <=> ATP + L-Methionine + H2O (R00177, EC 2.5.1.6). Catalysed by S-adenosylmethionine synthetase: GBA65_10340.
meso-2,6-Diaminoheptanedioate <=> L-Lysine. meso-2,6-Diaminoheptanedioate <=> L-Lysine + CO2 (R00451, EC 4.1.1.20). Catalysed by diaminopimelate decarboxylase: GBA65_04130, lysA (GBA65_20720).
L-Serine <=> O-Phospho-L-serine. ATP + L-Serine <=> ADP + O-Phospho-L-serine (R12344, EC 2.7.1.225). Catalysed by L-serine kinase (ATP) / ParB family transcriptional regulator, heme-responsive regulator: GBA65_09075.
Amylose <=> Starch (R02110, EC 2.4.1.18). Catalysed by 1,4-alpha-glucan branching enzyme: glgB (GBA65_02840).
Maltodextrin <=> 1-alpha-D-[(1->4)-alpha-D-Glucosyl](n-1)-alpha-D-glucopyranoside (R01824, EC 5.4.99.15). Catalysed by (1->4)-alpha-D-glucan 1-alpha-D-glucosylmutase: treY (GBA65_02855).
Bisanhydrobacterioruberin <=> Monoanhydrobacterioruberin. Monoanhydrobacterioruberin <=> Bisanhydrobacterioruberin + H2O (R12712, EC 4.2.1.161). Catalysed by bisanhydrobacterioruberin hydratase: GBA65_05160.
Monoanhydrobacterioruberin <=> Bacterioruberin. Bacterioruberin <=> Monoanhydrobacterioruberin + H2O (R12711, EC 4.2.1.161). Catalysed by bisanhydrobacterioruberin hydratase: GBA65_05160.
3-Methyl-2-oxobutanoic acid <=> 2-Dehydropantoate. 5,10-Methylenetetrahydrofolate + 3-Methyl-2-oxobutanoic acid + H2O <=> Tetrahydrofolate + 2-Dehydropantoate (R01226, EC 2.1.2.11). Catalysed by 3-methyl-2-oxobutanoate hydroxymethyltransferase: panB (GBA65_18365).
(S)-beta-Tyrosyl-[pcp] <=> (S)-3-Chloro-beta-tyrosyl-[pcp]. (S)-beta-Tyrosyl-[pcp] + FADH2 + Cl- + Oxygen + H+ <=> (S)-3-Chloro-beta-tyrosyl-[pcp] + FAD + 2 H2O (R11368, EC 1.14.19.-). Catalysed by flavin reductase: GBA65_08865.
delta-Carotene <=> alpha-Carotene (R06962, EC 5.5.1.19). Catalysed by lycopene beta-cyclase: GBA65_04420, GBA65_07865.
Chorismate <=> Prephenate (R01715, EC 5.4.99.5). Catalysed by chorismate mutase / prephenate dehydratase: pheA (GBA65_11910).
Prephenate <=> Phenylpyruvate. Prephenate <=> Phenylpyruvate + H2O + CO2 (R01373, EC 4.2.1.51). Catalysed by chorismate mutase / prephenate dehydratase: pheA.
Phenylpyruvate <=> L-Phenylalanine. L-Phenylalanine + 2-Oxoglutarate <=> Phenylpyruvate + L-Glutamate (R00694, EC 2.6.1.9). Catalysed by histidinol-phosphate aminotransferase: GBA65_15825.
(R)-2-Aza-beta-tyrosyl-[pcp] <=> (R)-2-Aza-3-chloro-beta-tyrosyl-[pcp]. (R)-2-Aza-beta-tyrosyl-[pcp] + FADH2 + Cl- + Oxygen + H+ <=> (R)-2-Aza-3-chloro-beta-tyrosyl-[pcp] + FAD + 2 H2O (R11393, EC 1.14.19.-). Catalysed by flavin reductase: GBA65_08865.
Siroheme <=> 12,18-Didecarboxysiroheme. Siroheme <=> 12,18-Didecarboxysiroheme + 2 CO2 (R12000, EC 4.1.1.111). Catalysed by siroheme decarboxylase: GBA65_01270.
L-Arogenate <=> L-Phenylalanine. L-Arogenate <=> L-Phenylalanine + H2O + CO2 (R00691, EC 4.2.1.51). Catalysed by chorismate mutase / prephenate dehydratase: pheA.
O-Acetyl-L-serine + Hydrogen sulfide <=> L-Cysteine. O-Acetyl-L-serine + Hydrogen sulfide <=> L-Cysteine + Acetate (R00897, EC 2.5.1.47). Catalysed by cysteine synthase: GBA65_18140.
4,4'-Diapophytoene <=> 4,4'-Diaponeurosporene. 4,4'-Diapophytoene + 3 FAD <=> 4,4'-Diaponeurosporene + 3 FADH2 (R07653, EC 1.3.8.2). Catalysed by 4,4'-diapophytoene desaturase: crtI (GBA65_14020).
L-Histidine => Hercynine. L-Histidine + 3 S-Adenosyl-L-methionine + H+ <=> Hercynine + 3 S-Adenosyl-L-homocysteine (R01169, EC 2.1.1.44). Catalysed by L-histidine Nalpha-methyltransferase: egtD (GBA65_19465).
gamma-L-Glutamyl-L-cysteine + Hercynine => gamma-L-Glutamyl-S-(hercyn-2-yl)-L-cysteine S-oxide. Hercynine + gamma-L-Glutamyl-L-cysteine + Oxygen <=> gamma-L-Glutamyl-S-(hercyn-2-yl)-L-cysteine S-oxide + H2O (R11013, EC 1.14.99.50). Catalysed by gamma-glutamyl hercynylcysteine S-oxide synthase: egtB (GBA65_19945).
trans,trans-Farnesyl diphosphate <=> all-trans-Octaprenyl diphosphate. trans,trans-Farnesyl diphosphate + 5 Isopentenyl diphosphate <=> all-trans-Octaprenyl diphosphate + 5 Diphosphate (R09248, EC 2.5.1.90). Catalysed by octaprenyl-diphosphate synthase: GBA65_06805.
Acyl-carrier protein + Malonyl-CoA <=> Malonyl-[acyl-carrier protein]. Malonyl-CoA + Acyl-carrier protein <=> CoA + Malonyl-[acyl-carrier protein] (R01626, EC 2.3.1.39). Catalysed by [acyl-carrier-protein] S-malonyltransferase: GBA65_03450, GBA65_10935.
Ultra-long-chain mono-unsaturated trans-2-enoyl-[acyl-carrier protein] <=> Ultra-long-chain mono-unsaturated acyl-[acyl-carrier protein]. Ultra-long-chain mono-unsaturated acyl-[acyl-carrier protein] + NAD+ <=> Ultra-long-chain mono-unsaturated trans-2-enoyl-[acyl-carrier protein] + NADH + H+ (R13269, EC 1.3.1.118). Catalysed by meromycolic acid enoyl-[acyl-carrier protein] reductase: fabI (GBA65_13960).
Ultra-long-chain di-unsaturated trans-2-enoyl-[acyl-carrier protein] <=> Ultra-long-chain di-unsaturated acyl-[acyl-carrier protein]. Ultra-long-chain di-unsaturated acyl-[acyl-carrier protein] + NAD+ <=> Ultra-long-chain di-unsaturated trans-2-enoyl-[acyl-carrier protein] + NADH + H+ (R13273, EC 1.3.1.118). Catalysed by meromycolic acid enoyl-[acyl-carrier protein] reductase: fabI.
Acetyl-CoA <=> Malonyl-CoA. ATP + Acetyl-CoA + HCO3- <=> ADP + Orthophosphate + Malonyl-CoA (R00742, EC 6.4.1.2). Catalysed by acetyl-CoA carboxylase carboxyl transferase subunit alpha: GBA65_06105; acetyl-CoA carboxylase carboxyl transferase subunit beta: accD (GBA65_06100); acetyl-CoA carboxylase biotin carboxyl carrier protein: accB (GBA65_00235); acetyl-CoA/propionyl-CoA/long-chain acyl-CoA carboxylase, biotin carboxylase, biotin carboxyl carrier protein: GBA65_18330.
Acetaldehyde <=> Acetate. Acetaldehyde + NAD+ + H2O <=> Acetate + NADH + H+ (R00710, EC 1.2.1.3). Catalysed by aldehyde dehydrogenase (NAD+): GBA65_08300.
Acetate <=> Acetyl-CoA. ATP + Acetate + CoA <=> AMP + Diphosphate + Acetyl-CoA (R00235, EC 6.2.1.1). Catalysed by acetyl-CoA synthetase: acs (GBA65_13945), GBA65_16395.
Propanoyl-CoA + Acetyl-CoA <=> 2-Methylacetoacetyl-CoA. Propanoyl-CoA + Acetyl-CoA <=> CoA + 2-Methylacetoacetyl-CoA (R00927, EC 2.3.1.16). Catalysed by acetyl-CoA acyltransferase: GBA65_06275, GBA65_15845.
Malonyl-CoA <=> Dodecanoyl-[acyl-carrier protein]. Malonyl-CoA + Acetyl-CoA <=> Dodecanoyl-[acyl-carrier protein] (R11671). Catalysed by 3-oxoacyl-[acyl-carrier protein] reductase: GBA65_08275, fabG (GBA65_10925), GBA65_16190, GBA65_16690, GBA65_17005, GBA65_17695, GBA65_18065; [acyl-carrier-protein] S-malonyltransferase: GBA65_03450, GBA65_10935.
Glycerone phosphate <=> sn-Glycerol 1-phosphate. sn-Glycerol 1-phosphate + NAD+ <=> Glycerone phosphate + NADH + H+ (R05679, EC 1.1.1.261). Catalysed by glycerol-1-phosphate dehydrogenase [NAD(P)+]: GBA65_01620, GBA65_18045.
Glycerone phosphate <=> sn-Glycerol 1-phosphate. sn-Glycerol 1-phosphate + NADP+ <=> Glycerone phosphate + NADPH + H+ (R05680, EC 1.1.1.261). Catalysed by glycerol-1-phosphate dehydrogenase [NAD(P)+]: GBA65_01620, GBA65_18045.
Pyruvate <=> Phosphoenolpyruvate. ATP + Pyruvate <=> ADP + Phosphoenolpyruvate (R00200, EC 2.7.1.40). Catalysed by pyruvate kinase: pyk (GBA65_13700).
